Arginine and proline metabolism in Lactobacillus gasseri
Subsystem of Lactobacillus gasseri strain 4M13 (Tjmoutinho/Lactobacillus), a genome-scale metabolic model of Lactobacillus gasseri. It holds 6 reactions and 3 genes.
The model file names no subsystems; reactions are grouped by the subsystem or pathway that their identifiers have in BiGG, VMH, KEGG or MetaCyc, so a group may be only a fragment of its pathway.

1. L-glutamate 5-semialdehyde dehydratase (spontaneous) (rxn02374_c)
   L-Glutamate5-semialdehyde → H2O + H+ + 1-Pyrroline-5-carboxylate  (cytosol)

2. gamma-glutamyl-gamma aminobutyric acid dehydrogenase (rxn05127_c), EC 1.2.1.-
   H2O + NADP + gamma-glutamyl-gamma-butyraldehyde → NADPH + 2 H+ + gamma-Glutamyl-GABA  (cytosol)
   Genes: 1596__SBML_DOT6SBML_DOT__peg_._2065

3. N2-Acetyl-L-ornithine amidohydrolase (rxn00469_c), EC 3.5.1.14, 3.5.1.16
   H2O + N-Acetylornithine ⇌ Acetate + Ornithine  (cytosol)
   Genes: 1596__SBML_DOT6SBML_DOT__peg_._403

4. L-ornithine carboxy-lyase (putrescine-forming) (rxn00470_c), EC 4.1.1.17
   Ornithine + H+ → CO2 + Putrescine  (cytosol)
   Genes: 1596__SBML_DOT6SBML_DOT__peg_._971

5. 4-aminobutanal:NAD+ 1-oxidoreductase (rxn01851_c), EC 1.2.1.-, 1.2.1.19, 1.2.1.3
   H2O + NAD + 4-Aminobutanal → NADH + 2 H+ + GABA  (cytosol)
   Genes: 1596__SBML_DOT6SBML_DOT__peg_._2065

6. rxn05126 (rxn05126_c), EC 1.2.1.-
   H2O + NAD + gamma-glutamyl-gamma-butyraldehyde → NADH + 2 H+ + gamma-Glutamyl-GABA  (cytosol)
   Genes: 1596__SBML_DOT6SBML_DOT__peg_._2065

Genes: 1596__SBML_DOT6SBML_DOT__peg_._971, 1596__SBML_DOT6SBML_DOT__peg_._2065, 1596__SBML_DOT6SBML_DOT__peg_._403